One subsystem of AGORA2 Escherichia coli 2785200, a genome-scale metabolic model of Escherichia coli 2785200, version 2.01: 28 reactions and 18 genes.

1. oxidoreductase, EC 1.14.13.-
   2-Octaprenyl-3-methyl-6-methoxy-1,4-benzoquinone + NADPH + O2 => H2O + NADP+ + 2-Octaprenyl-3-methyl-5-hydroxy-6-methoxy-1,4-benzoquinone  (cytosol)
   Genes: 1116016.3.1040_16.peg
   MetaNetX MNXR60025

2. 3-demethylubiquinone-9 3-o-methyltransferase, EC 2.1.1.64
   S-Adenosyl-L-methionine + 2-Octaprenyl-3-methyl-5-hydroxy-6-methoxy-1,4-benzoquinone <=> S-Adenosyl-L-homocysteine + Ubiquinone-8  (cytosol)
   Genes: 1116016.3.2788_11.peg or 1116016.3.2788_11.peg
   MetaNetX MNXR85363

3. S-adenosylmethione,2-demthylmenaquinone methyltransferase (menaquinone 7)
   S-Adenosyl-L-homocysteine + Menaquinol 7 + NADP+ => 2-Demethylmenaquinone 7 + S-Adenosyl-L-methionine + NADPH  (cytosol)
   MetaNetX MNXR93929

4. 1,4-dihydroxy-2-naphthoate polyprenyltransferase, EC 2.5.1.74
   2-Demethylmenaquinone 7 + CO2 + NADH + Diphosphate => 1,4-Dihydroxy-2-naphthoate + all-trans-Heptaprenyl diphosphate + NAD+  (cytosol)
   MetaNetX MNXR79883

5. 1,4-dihydroxy-2-naphthoate octaprenyltransferase
   1,4-Dihydroxy-2-naphthoate + all-trans-Octaprenyl diphosphate => 2-Demethylmenaquinone 8 + CO2 + H+ + Diphosphate  (cytosol)
   Genes: 1116016.3.4583.peg

6. S-adenosylmethione:2-demthylmenaquinone methyltransferase (menaquinone 8)
   2-Demethylmenaquinone 8 + S-Adenosyl-L-methionine <=> S-Adenosyl-L-homocysteine + H+ + Menaquinone 8  (cytosol)
   Genes: 1116016.3.4483.peg
   MetaNetX MNXR68360

7. 1,4-dihydroxy-2-naphthoate octaprenyltransferase, EC 2.5.1.74
   1,4-Dihydroxy-2-naphthoate + H+ + all-trans-Octaprenyl diphosphate => 2-Demethylmenaquinol 8 + CO2 + Diphosphate  (cytosol)
   MetaNetX MNXR55224

8. S-adenosylmethione:2-demthylmenaquinole methyltransferase (menaquinone 8), EC 2.1.1.163
   2-Demethylmenaquinol 8 + S-Adenosyl-L-methionine => S-Adenosyl-L-homocysteine + H+ + Menaquinol 8  (cytosol)
   MetaNetX MNXR710

9. 3-Dimethylubiquinonol 3-methyltransferase, EC 2.1.1.64
   2-Octaprenyl-3-methyl-5-hydroxy-6-methoxy-1,4-benzoquinol + S-Adenosyl-L-methionine => S-Adenosyl-L-homocysteine + H+ + Ubiquinol-8  (cytosol)
   MetaNetX MNXR1632

10. 2-octaprenyl-6-hydroxyphenol methylase, EC 2.1.1.222, 2.1.1.64
   2-Octaprenyl-6-hydroxyphenol + S-Adenosyl-L-methionine => 2-Octaprenyl-6-methoxyphenol + S-Adenosyl-L-homocysteine + H+  (cytosol)
   Genes: 1116016.3.2788_11.peg or 1116016.3.2788_11.peg
   MetaNetX MNXR3953

11. 2-octaprenyl-6-methoxyphenol hydroxylase, EC 1.14.13.-
   2-Octaprenyl-6-methoxyphenol + O2 => 2-Octaprenyl-6-methoxy-1,4-benzoquinone + H2O  (cytosol)
   Genes: 1116016.3.3425.peg
   MetaNetX MNXR80794

12. 2-octaprenyl-6-methoxyphenol hydroxylase (anaerobic), EC 1.14.13.-
   2-Octaprenyl-6-methoxyphenol + 2 ATP + 3 H2O + NAD+ => 2-Octaprenyl-6-methoxy-1,4-benzoquinol + 2 ADP + 3 H+ + NADH + 2 phosphate  (cytosol)

13. 2-Octaprenyl-6-methoxy-benzoquinol methylase, EC 2.1.1.201
   2-Octaprenyl-6-methoxy-1,4-benzoquinol + S-Adenosyl-L-methionine => 2-Octaprenyl-3-methyl-6-methoxy- 1,4-benzoquinol + S-Adenosyl-L-homocysteine + H+  (cytosol)
   MetaNetX MNXR69584

14. 2-Octaprenyl-3-methyl-6-methoxy-1,4-benzoquinol hydroxylase (anaerobic), EC 1.14.13.-
   2-Octaprenyl-3-methyl-6-methoxy- 1,4-benzoquinol + 2 ATP + 3 H2O + NAD+ => 2-Octaprenyl-3-methyl-5-hydroxy-6-methoxy-1,4-benzoquinol + 2 ADP + 3 H+ + NADH + 2 phosphate  (cytosol)
   MetaNetX MNXR69587

15. Chorismate pyruvate lyase, EC 4.1.3.40
   chorismate => 4-hydroxybenzoate + Pyruvate  (cytosol)
   Genes: 1116016.3.4690_1.peg
   MetaNetX MNXR1161

16. Hydroxybenzoate octaprenyltransferase, EC 2.5.1.39
   4-hydroxybenzoate + all-trans-Octaprenyl diphosphate => 3-Octaprenyl-4-hydroxybenzoate + Diphosphate  (cytosol)
   Genes: 1116016.3.4691_4.peg
   MetaNetX MNXR55621

17. Octaprenyl-hydroxybenzoate decarboxylase, EC 4.1.1.-
   3-Octaprenyl-4-hydroxybenzoate + H+ => 2-Octaprenylphenol + CO2  (cytosol)
   Genes: 1116016.3.4491_6.peg
   MetaNetX MNXR3978

18. R04987, EC 1.14.13.-
   2-Octaprenylphenol + H+ + NADPH + O2 => 2-Octaprenyl-6-hydroxyphenol + H2O + NADP+  (cytosol)
   Genes: 1116016.3.3424.peg
   MetaNetX MNXR15867

19. 2-Octaprenylphenol hydroxylase (anaerobic)
   2-Octaprenylphenol + 2 ATP + 3 H2O + NAD+ => 2-Octaprenyl-6-hydroxyphenol + 2 ADP + 3 H+ + NADH + 2 phosphate  (cytosol)
   MetaNetX MNXR3981

20. 2 succinyl 6 hydroxy 2 4 cyclohexadiene 1 carboxylate synthase, EC 4.2.99.20, 2.2.1.9
   2-Oxoglutarate + H+ + Isochorismate <=> 2-Succinyl-6-hydroxy-2,4-cyclohexadiene-1-carboxylate + CO2 + Pyruvate  (cytosol)
   MetaNetX MNXR27537

21. O-succinylbenzoate-CoA synthase, EC 4.2.1.-
   2-Succinyl-6-hydroxy-2,4-cyclohexadiene-1-carboxylate => H2O + o-Succinylbenzoate  (cytosol)
   Genes: 1116016.3.2820.peg
   MetaNetX MNXR4945

22. o-succinylbenzoate-CoA ligase, EC 6.2.1.26
   ATP + CoA + o-Succinylbenzoate => AMP + Diphosphate + O-Succinylbenzoyl-CoA  (cytosol)
   Genes: 1116016.3.2819.peg
   MetaNetX MNXR4944

23. 1,4-dihydroxy-2-naphthoyl-CoA synthase
   H+ + O-Succinylbenzoyl-CoA => 1,4-Dihydroxy-2-naphthoyl-CoA + H2O  (cytosol)
   Genes: EC2785200_RS14310

24. 1,4-dihydroxy-2-naphthoyl-CoA hydrolase
   1,4-Dihydroxy-2-naphthoyl-CoA + H2O => CoA + 1,4-Dihydroxy-2-naphthoate + H+  (cytosol)
   Genes: 1116016.3.2199.peg

25. naphthoate synthase, EC 4.1.3.36
   O-Succinylbenzoyl-CoA => CoA + 1,4-Dihydroxy-2-naphthoate  (cytosol)
   Genes: 1116016.3.2821.peg
   MetaNetX MNXR3857

26. isochorismate synthase, EC 5.4.99.6
   chorismate <=> Isochorismate  (cytosol)
   Genes: 1116016.3.953.peg or 1116016.3.2824.peg
   MetaNetX MNXR3070

27. 2-succinyl-5-enolpyruvyl-6-hydroxy-3-cyclohexene-1-carboxylic-acid synthase, EC 2.2.1.9
   2-Oxoglutarate + H+ + Isochorismate => 2-Succinyl-5-enolpyruvyl-6-hydroxy-3-cyclohexene-1-carboxylate + CO2  (cytosol)
   Genes: 1116016.3.2823.peg
   MetaNetX MNXR57284

28. 2-succinyl-6-hydroxy-2,4-cyclohexadiene-1-carboxylate synthase, EC 4.2.99.20
   2-Succinyl-5-enolpyruvyl-6-hydroxy-3-cyclohexene-1-carboxylate => 2-Succinyl-6-hydroxy-2,4-cyclohexadiene-1-carboxylate + Pyruvate  (cytosol)
   Genes: 1116016.3.2822.peg
   MetaNetX MNXR57288

Subsystem: Ubiquinone and other terpenoid-quinone biosynthesis